AGORA2 Enterobacter aerogenes EA1509E: Heme synthesis
Organism: Enterobacter aerogenes EA1509E
9 reactions and 11 genes.

reaction | equation | compartment | EC | gene rule | PMID
FCLTc: Ferrochelatase, Cytosol | Fe2+ + Protoporphyrin → 2 H+ + Protoheme | cytosol | - | EAEROS_RS13420 | -
HEMEOS: Heme O synthase | Farnesyl diphosphate + H2O + Protoheme → Heme O + Diphosphate | cytosol | 2.5.1.- | EAEROS_RS13700 | -
G1SAT: glutamate-1-semialdehyde aminotransferase | L-Glutamate 1-semialdehyde ⇌ 5-Amino-4-oxopentanoate | cytosol | 5.4.3.8 | EAEROS_RS14850 | -
PPBNGS: Porphobilinogen Synthase | 2 5-Amino-4-oxopentanoate → 2 H2O + H+ + Porphobilinogen | cytosol | 4.2.1.24 | EAEROS_RS03445 or EAEROS_RS14085 or WP_004175376.1 | -
HMBS: Hydroxymethylbilane Synthase | H2O + 4 Porphobilinogen → Hydroxymethylbilane + 4 Ammonium | cytosol | 2.5.1.61, 4.3.1.8 | EAEROS_RS18505 | -
UPP3S: Uroporphyrinogen-Iii Synthase | Hydroxymethylbilane → H2O + Uroporphyrinogen III | cytosol | 4.2.1.75 | WP_015368870.1 or EAEROS_RS18510 | -
UPPDC1: Uroporphyrinogen Decarboxylase (Uroporphyrinogen Iii) | 4 H+ + Uroporphyrinogen III → 4 CO2 + Coproporphyrinogen III | cytosol | 4.1.1.37 | EAEROS_RS18135 | -
CPPPGO: Coproporphyrinogen Oxidase (O2 Required) | Coproporphyrinogen III + 2 H+ + O2 → 2 CO2 + 2 H2O + Protoporphyrinogen IX | cytosol | 1.3.3.3 | EAEROS_RS01160 | -
UPPDC2b: uroporphyrinogen decarboxylase (uroporphyrinogen I) | UroporphyrinogenI + 4 H+ → 4 CO2 + Coproporphyrinogen I | cytosol | 4.1.1.37 | EAEROS_RS18135 | -

Genes: EAEROS_RS01160, EAEROS_RS13420, EAEROS_RS14850, EAEROS_RS13700, EAEROS_RS18505, EAEROS_RS03445, EAEROS_RS14085, WP_004175376.1, WP_015368870.1, EAEROS_RS18510, EAEROS_RS18135